One subsystem of Model Exported from COBRA Toolbox (emilpaulitz/PCM), a genome-scale metabolic model of an organism or community that the file does not name: 30 reactions and 10 genes.

1. dihydrogeranylgeranyl-diphosphate:NADP+ oxidoreductase, EC 1.3.1.-
   NADPH + 4 H+, proton + Geranylgeranyl_diphosphate + 15.0863 prot_O48741 -> NADP+ + Dihydrogeranylgeranyl diphosphate  (chloroplast)
   Genes: At1g03630
   KEGG R08754; MetaNetX MNXR112253
   Note: Imported from aragem model, gpr from Uniprot

2. tetrahydrogeranylgeranyl-diphosphate:NADP+ oxidoreductase, EC 1.3.1.-
   NADPH + H+, proton + Dihydrogeranylgeranyl diphosphate + 15.0863 prot_O48741 -> NADP+ + Tetrahydrogeranylgeranyl diphosphate  (chloroplast)
   Genes: At1g03630
   KEGG R08755; MetaNetX MNXR112254
   Note: Imported from aragem model, gpr from Uniprot

3. phytyl-diphosphate:NADP+ oxidoreductase, EC 1.3.1.-
   NADPH + Tetrahydrogeranylgeranyl diphosphate + 15.0863 prot_O48741 -> NADP+ + 2 H+, proton + [PR010401] Phytyl_diphosphate  (chloroplast)
   Genes: At1g03630
   KEGG R08756; MetaNetX MNXR112255
   Note: Imported from aragem model, gpr from Uniprot

4. dihydrogeranylgeranyl-diphosphate:NADP+ oxidoreductase, EC 1.3.1.-
   NADPH + 4 H+, proton + Geranylgeranyl_diphosphate + 14.3613 prot_Q42536 -> NADP+ + Dihydrogeranylgeranyl diphosphate  (chloroplast)
   Genes: At5g54190
   KEGG R08754; MetaNetX MNXR112253
   Note: Imported from aragem model, gpr from Uniprot

5. tetrahydrogeranylgeranyl-diphosphate:NADP+ oxidoreductase, EC 1.3.1.-
   NADPH + H+, proton + Dihydrogeranylgeranyl diphosphate + 14.3613 prot_Q42536 -> NADP+ + Tetrahydrogeranylgeranyl diphosphate  (chloroplast)
   Genes: At5g54190
   KEGG R08755; MetaNetX MNXR112254
   Note: Imported from aragem model, gpr from Uniprot

6. phytyl-diphosphate:NADP+ oxidoreductase, EC 1.3.1.-
   NADPH + Tetrahydrogeranylgeranyl diphosphate + 14.3613 prot_Q42536 -> NADP+ + 2 H+, proton + [PR010401] Phytyl_diphosphate  (chloroplast)
   Genes: At5g54190
   KEGG R08756; MetaNetX MNXR112255
   Note: Imported from aragem model, gpr from Uniprot

7. dihydrogeranylgeranyl-diphosphate:NADP+ oxidoreductase, EC 1.3.1.-
   NADPH + 4 H+, proton + Geranylgeranyl_diphosphate + 3.60375 prot_Q9LMR3 -> NADP+ + Dihydrogeranylgeranyl diphosphate  (chloroplast)
   Genes: At1g15710
   KEGG R08754; MetaNetX MNXR112253
   Note: Imported from aragem model, gpr from Uniprot

8. tetrahydrogeranylgeranyl-diphosphate:NADP+ oxidoreductase, EC 1.3.1.-
   NADPH + H+, proton + Dihydrogeranylgeranyl diphosphate + 3.60375 prot_Q9LMR3 -> NADP+ + Tetrahydrogeranylgeranyl diphosphate  (chloroplast)
   Genes: At1g15710
   KEGG R08755; MetaNetX MNXR112254
   Note: Imported from aragem model, gpr from Uniprot

9. phytyl-diphosphate:NADP+ oxidoreductase, EC 1.3.1.-
   NADPH + Tetrahydrogeranylgeranyl diphosphate + 3.60375 prot_Q9LMR3 -> NADP+ + 2 H+, proton + [PR010401] Phytyl_diphosphate  (chloroplast)
   Genes: At1g15710
   KEGG R08756; MetaNetX MNXR112255
   Note: Imported from aragem model, gpr from Uniprot

10. dihydrogeranylgeranyl-diphosphate:NADP+ oxidoreductase, EC 1.3.1.-
   NADPH + 4 H+, proton + Geranylgeranyl_diphosphate + 3.43906 prot_Q9ZUC1 -> NADP+ + Dihydrogeranylgeranyl diphosphate  (chloroplast)
   Genes: At1g23740
   KEGG R08754; MetaNetX MNXR112253
   Note: Imported from aragem model, gpr from Uniprot

11. tetrahydrogeranylgeranyl-diphosphate:NADP+ oxidoreductase, EC 1.3.1.-
   NADPH + H+, proton + Dihydrogeranylgeranyl diphosphate + 3.43906 prot_Q9ZUC1 -> NADP+ + Tetrahydrogeranylgeranyl diphosphate  (chloroplast)
   Genes: At1g23740
   KEGG R08755; MetaNetX MNXR112254
   Note: Imported from aragem model, gpr from Uniprot

12. phytyl-diphosphate:NADP+ oxidoreductase, EC 1.3.1.-
   NADPH + Tetrahydrogeranylgeranyl diphosphate + 3.43906 prot_Q9ZUC1 -> NADP+ + 2 H+, proton + [PR010401] Phytyl_diphosphate  (chloroplast)
   Genes: At1g23740
   KEGG R08756; MetaNetX MNXR112255
   Note: Imported from aragem model, gpr from Uniprot

13. dihydrogeranylgeranyl-diphosphate:NADP+ oxidoreductase, EC 1.3.1.-
   NADPH + 4 H+, proton + Geranylgeranyl_diphosphate + 0.344018 prot_Q9CA67 -> NADP+ + Dihydrogeranylgeranyl diphosphate  (chloroplast)
   Genes: At1g74470
   KEGG R08754; MetaNetX MNXR112253
   Note: Imported from aragem model, gpr from Uniprot

14. tetrahydrogeranylgeranyl-diphosphate:NADP+ oxidoreductase, EC 1.3.1.-
   NADPH + H+, proton + Dihydrogeranylgeranyl diphosphate + 0.344018 prot_Q9CA67 -> NADP+ + Tetrahydrogeranylgeranyl diphosphate  (chloroplast)
   Genes: At1g74470
   KEGG R08755; MetaNetX MNXR112254
   Note: Imported from aragem model, gpr from Uniprot

15. phytyl-diphosphate:NADP+ oxidoreductase, EC 1.3.1.-
   NADPH + Tetrahydrogeranylgeranyl diphosphate + 0.344018 prot_Q9CA67 -> NADP+ + 2 H+, proton + [PR010401] Phytyl_diphosphate  (chloroplast)
   Genes: At1g74470
   KEGG R08756; MetaNetX MNXR112255
   Note: Imported from aragem model, gpr from Uniprot

16. dihydrogeranylgeranyl-diphosphate:NADP+ oxidoreductase, EC 1.3.1.-
   NADPH + 4 H+, proton + Geranylgeranyl_diphosphate + 3.38368 prot_Q9SLA8 -> NADP+ + Dihydrogeranylgeranyl diphosphate  (chloroplast)
   Genes: At2g05990
   KEGG R08754; MetaNetX MNXR112253
   Note: Imported from aragem model, gpr from Uniprot

17. tetrahydrogeranylgeranyl-diphosphate:NADP+ oxidoreductase, EC 1.3.1.-
   NADPH + H+, proton + Dihydrogeranylgeranyl diphosphate + 3.38368 prot_Q9SLA8 -> NADP+ + Tetrahydrogeranylgeranyl diphosphate  (chloroplast)
   Genes: At2g05990
   KEGG R08755; MetaNetX MNXR112254
   Note: Imported from aragem model, gpr from Uniprot

18. phytyl-diphosphate:NADP+ oxidoreductase, EC 1.3.1.-
   NADPH + Tetrahydrogeranylgeranyl diphosphate + 3.38368 prot_Q9SLA8 -> NADP+ + 2 H+, proton + [PR010401] Phytyl_diphosphate  (chloroplast)
   Genes: At2g05990
   KEGG R08756; MetaNetX MNXR112255
   Note: Imported from aragem model, gpr from Uniprot

19. dihydrogeranylgeranyl-diphosphate:NADP+ oxidoreductase, EC 1.3.1.-
   NADPH + 4 H+, proton + Geranylgeranyl_diphosphate + 21.834 prot_Q9LVI9 -> NADP+ + Dihydrogeranylgeranyl diphosphate  (chloroplast)
   Genes: At3g17810
   KEGG R08754; MetaNetX MNXR112253
   Note: Imported from aragem model, gpr from Uniprot

20. tetrahydrogeranylgeranyl-diphosphate:NADP+ oxidoreductase, EC 1.3.1.-
   NADPH + H+, proton + Dihydrogeranylgeranyl diphosphate + 21.834 prot_Q9LVI9 -> NADP+ + Tetrahydrogeranylgeranyl diphosphate  (chloroplast)
   Genes: At3g17810
   KEGG R08755; MetaNetX MNXR112254
   Note: Imported from aragem model, gpr from Uniprot

21. phytyl-diphosphate:NADP+ oxidoreductase, EC 1.3.1.-
   NADPH + Tetrahydrogeranylgeranyl diphosphate + 21.834 prot_Q9LVI9 -> NADP+ + 2 H+, proton + [PR010401] Phytyl_diphosphate  (chloroplast)
   Genes: At3g17810
   KEGG R08756; MetaNetX MNXR112255
   Note: Imported from aragem model, gpr from Uniprot

22. dihydrogeranylgeranyl-diphosphate:NADP+ oxidoreductase, EC 1.3.1.-
   NADPH + 4 H+, proton + Geranylgeranyl_diphosphate + 10.2514 prot_Q9SV68 -> NADP+ + Dihydrogeranylgeranyl diphosphate  (chloroplast)
   Genes: At4g13010
   KEGG R08754; MetaNetX MNXR112253
   Note: Imported from aragem model, gpr from Uniprot

23. tetrahydrogeranylgeranyl-diphosphate:NADP+ oxidoreductase, EC 1.3.1.-
   NADPH + H+, proton + Dihydrogeranylgeranyl diphosphate + 10.2514 prot_Q9SV68 -> NADP+ + Tetrahydrogeranylgeranyl diphosphate  (chloroplast)
   Genes: At4g13010
   KEGG R08755; MetaNetX MNXR112254
   Note: Imported from aragem model, gpr from Uniprot

24. phytyl-diphosphate:NADP+ oxidoreductase, EC 1.3.1.-
   NADPH + Tetrahydrogeranylgeranyl diphosphate + 10.2514 prot_Q9SV68 -> NADP+ + 2 H+, proton + [PR010401] Phytyl_diphosphate  (chloroplast)
   Genes: At4g13010
   KEGG R08756; MetaNetX MNXR112255
   Note: Imported from aragem model, gpr from Uniprot

25. dihydrogeranylgeranyl-diphosphate:NADP+ oxidoreductase, EC 1.3.1.-
   NADPH + 4 H+, proton + Geranylgeranyl_diphosphate + 5.46766 prot_P21218 -> NADP+ + Dihydrogeranylgeranyl diphosphate  (chloroplast)
   Genes: At4g27440
   KEGG R08754; MetaNetX MNXR112253
   Note: Imported from aragem model, gpr from Uniprot

26. tetrahydrogeranylgeranyl-diphosphate:NADP+ oxidoreductase, EC 1.3.1.-
   NADPH + H+, proton + Dihydrogeranylgeranyl diphosphate + 5.46766 prot_P21218 -> NADP+ + Tetrahydrogeranylgeranyl diphosphate  (chloroplast)
   Genes: At4g27440
   KEGG R08755; MetaNetX MNXR112254
   Note: Imported from aragem model, gpr from Uniprot

27. phytyl-diphosphate:NADP+ oxidoreductase, EC 1.3.1.-
   NADPH + Tetrahydrogeranylgeranyl diphosphate + 5.46766 prot_P21218 -> NADP+ + 2 H+, proton + [PR010401] Phytyl_diphosphate  (chloroplast)
   Genes: At4g27440
   KEGG R08756; MetaNetX MNXR112255
   Note: Imported from aragem model, gpr from Uniprot

28. dihydrogeranylgeranyl-diphosphate:NADP+ oxidoreductase, EC 1.3.1.-
   NADPH + 4 H+, proton + Geranylgeranyl_diphosphate + 2.34378 prot_Q1H537 -> NADP+ + Dihydrogeranylgeranyl diphosphate  (chloroplast)
   Genes: At5g18660
   KEGG R08754; MetaNetX MNXR112253
   Note: Imported from aragem model, gpr from Uniprot

29. tetrahydrogeranylgeranyl-diphosphate:NADP+ oxidoreductase, EC 1.3.1.-
   NADPH + H+, proton + Dihydrogeranylgeranyl diphosphate + 2.34378 prot_Q1H537 -> NADP+ + Tetrahydrogeranylgeranyl diphosphate  (chloroplast)
   Genes: At5g18660
   KEGG R08755; MetaNetX MNXR112254
   Note: Imported from aragem model, gpr from Uniprot

30. phytyl-diphosphate:NADP+ oxidoreductase, EC 1.3.1.-
   NADPH + Tetrahydrogeranylgeranyl diphosphate + 2.34378 prot_Q1H537 -> NADP+ + 2 H+, proton + [PR010401] Phytyl_diphosphate  (chloroplast)
   Genes: At5g18660
   KEGG R08756; MetaNetX MNXR112255
   Note: Imported from aragem model, gpr from Uniprot

Genes: At1g03630, At5g54190, At1g15710, At1g23740, At1g74470, At2g05990, At3g17810, At4g13010, At4g27440, At5g18660

Subsystem: MetaCyc:phytyl diphosphate biosynthesis